Fatty acid biosynthesis in Liquorilactobacillus vini JP7.8.9
Subsystem of Lactobacillus vini JP7.8.9 (Tjmoutinho/Lactobacillus), a genome-scale metabolic model of Liquorilactobacillus vini JP7.8.9. It holds 19 reactions and 9 genes.
The model file names no subsystems; reactions are grouped by the subsystem or pathway that their identifiers have in BiGG, VMH, KEGG or MetaCyc, so a group may be only a fragment of its pathway.

reaction | equation | compartment | EC | gene rule | PMID
rxn05324_c: Dodecanoyl-[acyl-carrier protein]:malonyl-CoA C-acyltransferase(decarboxylating, oxoacyl- and enoyl-reducing) | NADH + 2 H+ + (2E)-Dodecenoyl-[acp] → NAD + Dodecanoyl-ACP | cytosol | 1.3.1.9, 2.3.1.86 | 1133851_._3_._peg_._1920 | -
rxn05345_c: dodecanoyl-[acyl-carrier-protein]:malonyl-[acyl-carrier-protein] C-acyltransferase (decarboxylating) | Dodecanoyl-ACP + Malonyl-acyl-carrierprotein- → CO2 + 3-oxotetradecanoyl-acp + ACP | cytosol | 2.3.1.179, 2.3.1.180, 2.3.1.41 | (1133851_._3_._peg_._2060 or 1133851_._3_._peg_._586 or 1133851_._3_._peg_._587) and 1133851_._3_._peg_._581 | -
rxn05458_c: [Acyl-carrier-protein] acetyltransferase | CoA + H+ + hexadecanoyl-acp ⇌ Palmitoyl-CoA + ACP | cytosol | - | 1133851_._3_._peg_._584 | -
rxn05465_c: Malonyl-CoA:[acyl-carrier-protein] S-malonyltransferase | H+ + Malonyl-CoA + ACP ⇌ CoA + Malonyl-acyl-carrierprotein- | cytosol | 2.3.1.39, 2.3.1.85, 2.3.1.86 | 1133851_._3_._peg_._584 | -
rxn05346_c: butyryl-[acyl-carrier protein]:malonyl-[acyl-carrier-protein] C-acyltransferase (decarboxylating) | Butyryl-ACP + Malonyl-acyl-carrierprotein- → CO2 + 3-Oxohexanoyl-[acp] + ACP | cytosol | 2.3.1.179, 2.3.1.180, 2.3.1.41 | (1133851_._3_._peg_._2060 or 1133851_._3_._peg_._586 or 1133851_._3_._peg_._587) and 1133851_._3_._peg_._581 | -
rxn05349_c: acetyl-CoA:[acyl-carrier-protein] S-acetyltransferase | Acetyl-CoA + ACP ⇌ CoA + Acetyl-ACP | cytosol | 2.3.1.179, 2.3.1.180, 2.3.1.38 | (1133851_._3_._peg_._2060 or 1133851_._3_._peg_._586 or 1133851_._3_._peg_._587) and 1133851_._3_._peg_._581 | -
rxn05347_c: Acyl-[acyl-carrier-protein]:malonyl-[acyl-carrier-protein] C-acyltransferase (decarboxylating) | Malonyl-acyl-carrierprotein- + Acetyl-ACP → CO2 + Acetoacetyl-ACP + ACP | cytosol | 2.3.1.179, 2.3.1.180, 2.3.1.41 | (1133851_._3_._peg_._2060 or 1133851_._3_._peg_._586 or 1133851_._3_._peg_._587) and 1133851_._3_._peg_._581 | -
rxn05350_c: hexanoyl-[acyl-carrier protein]:malonyl-[acyl-carrier-protein] C-acyltransferase (decarboxylating) | H+ + Hexanoyl-ACP + Malonyl-acyl-carrierprotein- → CO2 + 3-oxooctanoyl-acp + ACP | cytosol | 2.3.1.179, 2.3.1.180, 2.3.1.41 | (1133851_._3_._peg_._2060 or 1133851_._3_._peg_._586 or 1133851_._3_._peg_._587) and 1133851_._3_._peg_._581 | -
rxn05348_c: Decanoyl-[acyl-carrier protein]:malonyl-[acyl-carrier-protein] C-acyltransferase (decarboxylating) | Decanoyl-ACP + Malonyl-acyl-carrierprotein- → CO2 + 3-oxododecanoyl-acp + ACP | cytosol | 2.3.1.179, 2.3.1.180, 2.3.1.41 | (1133851_._3_._peg_._2060 or 1133851_._3_._peg_._586 or 1133851_._3_._peg_._587) and 1133851_._3_._peg_._581 | -
rxn05344_c: Tetradecanoyl-[acyl-carrier protein]:malonyl-[acyl-carrier-protein] C-acyltransferase (decarboxylating) | Myristoyl-ACP + Malonyl-acyl-carrierprotein- → CO2 + 3-oxohexadecanoyl-acp + ACP | cytosol | 2.3.1.179, 2.3.1.180, 2.3.1.41 | (1133851_._3_._peg_._2060 or 1133851_._3_._peg_._586 or 1133851_._3_._peg_._587) and 1133851_._3_._peg_._581 | -
rxn05343_c: Octanoyl-[acyl-carrier protein]:malonyl-[acyl-carrier-protein] C-acyltransferase (decarboxylating) | Octanoyl-ACP + Malonyl-acyl-carrierprotein- → CO2 + 3-oxodecanoyl-acp + ACP | cytosol | 2.3.1.179, 2.3.1.180, 2.3.1.41 | (1133851_._3_._peg_._2060 or 1133851_._3_._peg_._586 or 1133851_._3_._peg_._587) and 1133851_._3_._peg_._581 | -
rxn05327_c: Decanoyl-[acyl-carrier protein]:malonyl-CoA C-acyltransferase(decarboxylating, oxoacyl- and enoyl-reducing) | NADH + 2 H+ + (2E)-Decenoyl-[acp] → NAD + Decanoyl-ACP | cytosol | 1.3.1.9, 2.3.1.86 | 1133851_._3_._peg_._1920 | -
rxn05322_c: Butyryl-[acyl-carrier protein]:malonyl-CoA C-acyltransferase(decarboxylating, oxoacyl- and enoyl-reducing) | NADH + 2 H+ + But-2-enoyl-[acyl-carrier protein] → NAD + Butyryl-ACP | cytosol | 1.3.1.9, 2.3.1.86 | 1133851_._3_._peg_._1920 | -
rxn07579_c: rxn07579 | NADH + H+ + (2E)-Octadecenoyl-[acp] ⇌ NAD + Stearoyl-[acyl-carrier protein] | cytosol | 1.3.1.-, 1.3.1.9 | 1133851_._3_._peg_._1920 | -
rxn05325_c: Octanoyl-[acyl-carrier protein]:malonyl-CoA C-acyltransferase(decarboxylating, oxoacyl- and enoyl-reducing) | NADH + H+ + (2E)-Octenoyl-[acp] → NAD + Octanoyl-ACP | cytosol | 1.3.1.9, 2.3.1.86 | 1133851_._3_._peg_._1920 | -
rxn00947_c: Palmitate:CoA ligase (AMP-forming) | ATP + CoA + Palmitate → PPi + AMP + H+ + Palmitoyl-CoA | cytosol | 6.2.1.3 | 1133851_._3_._peg_._1409 or 1133851_._3_._peg_._396 or 1133851_._3_._peg_._398 | -
rxn05328_c: Hexadecanoyl-[acyl-carrier protein]:malonyl-CoA C-acyltransferase(decarboxylating, oxoacyl- and enoyl-reducing) | NADH + H+ + (2E)-Hexadecenoyl-[acp] → NAD + hexadecanoyl-acp | cytosol | 1.3.1.9, 2.3.1.86 | 1133851_._3_._peg_._1920 | -
rxn05323_c: Tetradecanoyl-[acyl-carrier protein]:malonyl-CoA C-acyltransferase(decarboxylating, oxoacyl- and enoyl-reducing) | NADH + 2 H+ + (2E)-Tetradecenoyl-[acp] → NAD + Myristoyl-ACP | cytosol | 1.3.1.9, 2.3.1.86 | 1133851_._3_._peg_._1920 | -
rxn05326_c: Hexanoyl-[acyl-carrier protein]:malonyl-CoA C-acyltransferase(decarboxylating, oxoacyl- and enoyl-reducing) | NADH + H+ + (2E)-Hexenoyl-[acp] → NAD + Hexanoyl-ACP | cytosol | 1.3.1.9, 2.3.1.86 | 1133851_._3_._peg_._1920 | -